Nitrogen metabolism in Pseudomonas sp. UW4
Subsystem of Path2Models BMID000000142352, a genome-scale metabolic model of Pseudomonas sp. UW4. It holds 17 reactions and 26 genes.
The model assigns no subsystems; reactions are grouped by the KEGG pathway of their KEGG reaction, so a group may be only a fragment of its pathway. Arrows are two-way because the pipeline did not curate directions.

1. L-Glutamate:ammonia ligase (ADP-forming) (MNXR32767_i), EC 6.3.1.2
   H(+) + L-glutamine zwitterion + ADP + phosphate <-> NH4(+) + ATP + L-glutamate  (intracellular)
   Genes: PputUW4_00285 or PputUW4_01296 or PputUW4_01890 or PputUW4_02765 or PputUW4_03105 or PputUW4_03244 or PputUW4_04145 or PputUW4_05201 or PputUW4_05203 or PputUW4_03404

2. L-Glutamate:NADP+ oxidoreductase (transaminating) (MNXR31609_i), EC 1.4.1.13
   H(+) + 2-oxoglutarate + L-glutamine zwitterion + NADPH <-> NADP(+) + 2 L-glutamate  (intracellular)
   Genes: PputUW4_00352 or PputUW4_00353 or PputUW4_02929 or PputUW4_02841 or PputUW4_03334 or PputUW4_01338

3. L-glutamate:NAD+ oxidoreductase (transaminating) (MNXR31608_i), EC 1.4.1.14
   H(+) + NADH(2-) + 2-oxoglutarate + L-glutamine zwitterion <-> NAD(+) + 2 L-glutamate  (intracellular)
   Genes: PputUW4_00352 or PputUW4_00353 or PputUW4_02929 or PputUW4_02841 or PputUW4_03334 or PputUW4_01338

4. L-glutamate:NAD+ oxidoreductase (deaminating) (MNXR32818_i), EC 1.4.1.2, 1.4.1.3, 1.4.1.4
   H2O + NAD(+) + L-glutamate <-> H(+) + NADH(2-) + NH4(+) + 2-oxoglutarate  (intracellular)
   Genes: PputUW4_02841 or PputUW4_00352 or PputUW4_00353 or PputUW4_02929 or PputUW4_03334

5. L-Glutamate:NADP+ oxidoreductase (deaminating) (MNXR33333_i), EC 1.4.1.13, 1.4.1.2, 1.4.1.3, 1.4.1.4
   H2O + NADP(+) + L-glutamate <-> H(+) + NH4(+) + 2-oxoglutarate + NADPH  (intracellular)
   Genes: PputUW4_00352 or PputUW4_00353 or PputUW4_02841 or PputUW4_02929 or PputUW4_03334

6. NIRBD-RXN.c (MNXR55793_i), EC 1.6.6.-, 1.7.1.4
   5 H(+) + 3 NADH(2-) + nitrite <-> NH4(+) + 2 H2O + 3 NAD(+)  (intracellular)
   Genes: PputUW4_03642 or PputUW4_03643

7. nitrite:NAD+ oxidoreductase (MNXR10236_i), EC 1.17.3.2, 1.7.1.1, 1.7.1.2
   H(+) + NADH(2-) + nitrate <-> nitrite + H2O + NAD(+)  (intracellular)
   Genes: PputUW4_03644

8. nitrite:acceptor oxidoreductase (MNXR56726_i), EC 1.7.99.4
   nitrite + H2O + an oxidized electron acceptor <-> nitrate + AH2  (intracellular)
   Genes: PputUW4_03644

9. nitrite:ferredoxin oxidoreductase (MNXR7602_i), EC 1.7.7.2
   nitrite + 2 oxidized ferredoxin + H2O <-> 2 reduced ferredoxin + nitrate  (intracellular)
   Genes: PputUW4_03644

10. Ammonia:ferredoxin oxidoreductase (MNXR56716_i), EC 1.7.7.1
   7 H(+) + nitrite + 6 reduced ferredoxin <-> NH4(+) + 6 oxidized ferredoxin + 2 H2O  (intracellular)
   Genes: PputUW4_03642 or PputUW4_03643

11. Nitrite reductase (NAD(P)H) (MNXR55794_i), EC 1.7.1.4
   5 H(+) + nitrite + 3 NADPH <-> NH4(+) + 2 H2O + 3 NADP(+)  (intracellular)
   Genes: PputUW4_03642 or PputUW4_03643

12. nitrite:NADP+ oxidoreductase (MNXR6576_i), EC 1.7.1.1, 1.7.1.2, 1.7.1.3
   H(+) + nitrate + NADPH <-> nitrite + H2O + NADP(+)  (intracellular)
   Genes: PputUW4_03644

13. ethylnitronate:oxygen 2-oxidoreductase (nitrite-forming) (MNXR59104_i), EC 1.13.12.16
   H(+) + nitrite + H2O + flavin mononucleotide + acetaldehyde <-> FMNH2 + nitroethane + dioxygen  (intracellular)
   Genes: PputUW4_02400 or PputUW4_04908

14. ammonia:ferricytochrome-c oxidoreductase (MNXR16264_i), EC 1.7.2.2
   6 H(+) + nitrite + 6 ferrocytochrome c <-> NH4(+) + 2 H2O + 6 ferricytochrome c  (intracellular)
   Genes: PputUW4_03642 or PputUW4_03643

15. Carbon-dioxide:ammonia ligase (ADP-forming,carbamate-phosphorylating) (MNXR6370_i), EC 6.3.4.16
   3 H(+) + carbamoyl phosphate(2-) + 2 ADP + phosphate <-> CO(2) + NH4(+) + H2O + 2 ATP  (intracellular)
   Genes: PputUW4_04277

16. carbonate hydro-lyase (carbon-dioxide-forming) (MNXR2856_i), EC 1.6.5.4, 4.2.1.1
   H(+) + bicarbonate <-> CO(2) + H2O  (intracellular)
   Genes: PputUW4_00046 or PputUW4_03410 or PputUW4_04598 or PputUW4_05204

17. ATP:carbamate phosphotransferase (MNXR5992_i), EC 2.7.2.2, 6.3.4.16
   ATP + carbamate <-> carbamoyl phosphate(2-) + ADP  (intracellular)
   Genes: PputUW4_04277